GCA_042849935.1 (dienerlab/2026_strain_course): formaldehyde assimilation II (assimilatory RuMP Cycle)
Organism: an organism or community that the file does not name
33 reactions and 11 genes.

- D-fructose-1-phosphate <=> Glycerone-phosphate + D-Glyceraldehyde in the cytosol. D-Fructose 1-phosphate D-glyceraldehyde-3-phosphate-lyase (EC 4.1.2.13), encoded by BAABZL010000001_1_1522 or BAABZL010000001_1_2996 or BAABZL010000001_1_3318 or BAABZL010000001_1_4569 or BAABZL010000001_1_626. KEGG R02568; MetaNetX MNXR99460.
- D-fructose-1,6-bisphosphate <=> Glycerone-phosphate + Glyceraldehyde3-phosphate in the cytosol. D-fructose-1,6-bisphosphate D-glyceraldehyde-3-phosphate-lyase (glycerone-phosphate-forming) (EC 4.1.2.13), encoded by BAABZL010000001_1_1522 or BAABZL010000001_1_2996 or BAABZL010000001_1_3318 or BAABZL010000001_1_4569 or BAABZL010000001_1_626. KEGG R01068; MetaNetX MNXR99459.
- Sedoheptulose 1,7-bisphosphate <=> Glycerone-phosphate + D-Erythrose4-phosphate in the cytosol. Sedoheptulose 1,7-bisphosphate D-glyceraldehyde-3-phosphate-lyase (EC 4.1.2.13), encoded by BAABZL010000001_1_1522 or BAABZL010000001_1_2996 or BAABZL010000001_1_3318 or BAABZL010000001_1_4569 or BAABZL010000001_1_626. KEGG R01829; MetaNetX MNXR99461.
- 1,6-di-O-phosphonato-beta-D-fructofuranose <=> Glycerone-phosphate + Glyceraldehyde3-phosphate in the cytosol. beta-D-fructose-1,6-bisphosphate D-glyceraldehyde-3-phosphate-lyase (glycerone-phosphate-forming) (EC 4.1.2.13), encoded by BAABZL010000001_1_1522 or BAABZL010000001_1_2996 or BAABZL010000001_1_3318 or BAABZL010000001_1_4569 or BAABZL010000001_1_626.
- D-fructose-6-phosphate + Glyceraldehyde3-phosphate <=> D-Xylulose5-phosphate + D-Erythrose4-phosphate in the cytosol. D-Fructose 6-phosphate:D-glyceraldehyde-3-phosphate glycolaldehyde transferase (EC 2.2.1.1), encoded by BAABZL010000001_1_4378. KEGG R01067; MetaNetX MNXR106812.
- D-Ribulose5-phosphate <=> D-Xylulose5-phosphate in the cytosol. D-Ribulose-5-phosphate 3-epimerase (EC 5.1.3.1), encoded by BAABZL010000001_1_2658. KEGG R01529; MetaNetX MNXR104083.
- Glyceraldehyde3-phosphate + Sedoheptulose7-phosphate <=> ribose-5-phosphate + D-Xylulose5-phosphate in the cytosol. Sedoheptulose-7-phosphate:D-glyceraldehyde-3-phosphate glycolaldehyde transferase (EC 2.2.1.1), encoded by BAABZL010000001_1_4378. MetaNetX MNXR107105.
- ribose-5-phosphate <=> D-Ribulose5-phosphate in the cytosol. D-ribose-5-phosphate aldose-ketose-isomerase (EC 5.3.1.6), no gene assigned. MetaNetX MNXR106809.
- alpha-D-Ribose 5-phosphate <=> D-Ribulose5-phosphate in the cytosol. D-ribose-5-phosphate aldose-ketose-isomerase (EC 5.3.1.6), no gene assigned.
- ribose-5-phosphate + Aminofructose 6-phosphate <=> Sedoheptulose7-phosphate + Iminoerythrose 4-phosphate in the cytosol. sedoheptulose-7-phosphate:D-glyceraldehyde-3-phosphate glycolaldehydetransferase (EC 2.2.1.1), encoded by BAABZL010000001_1_4378. MetaNetX MNXR110376.
- Glyceraldehyde3-phosphate + Sedoheptulose7-phosphate <=> D-fructose-6-phosphate + D-Erythrose4-phosphate in the cytosol. sedoheptulose-7-phosphate:D-glyceraldehyde-3-phosphate glyceronetransferase (EC 2.2.1.2), encoded by BAABZL010000001_1_5469 or BAABZL010000001_1_870. KEGG R08575; MetaNetX MNXR112107.
- ATP + D-fructose-6-phosphate => H+ + ADP + D-fructose-1,6-bisphosphate in the cytosol. ATP:D-fructose-6-phosphate 1-phosphotransferase (EC 2.7.1.11), encoded by BAABZL010000001_1_133 or BAABZL010000001_1_2512. KEGG R00756; MetaNetX MNXR106666.
- CTP + D-fructose-6-phosphate => H+ + CDP + D-fructose-1,6-bisphosphate in the cytosol. CTP:D-fructose-6-phosphate 1-phosphotransferase (EC 2.7.1.11), encoded by BAABZL010000001_1_133 or BAABZL010000001_1_2512. KEGG R00767; MetaNetX MNXR106674.
- UTP + D-fructose-6-phosphate => H+ + UDP + D-fructose-1,6-bisphosphate in the cytosol. UTP:D-fructose-6-phosphate 1-phosphotransferase (EC 2.7.1.11), encoded by BAABZL010000001_1_133 or BAABZL010000001_1_2512. KEGG R00769; MetaNetX MNXR106676.
- ITP + D-fructose-6-phosphate => H+ + IDP + D-fructose-1,6-bisphosphate in the cytosol. ITP:D-fructose-6-phosphate 1-phosphotransferase (EC 2.7.1.11), encoded by BAABZL010000001_1_133 or BAABZL010000001_1_2512. KEGG R00770; MetaNetX MNXR106677.
- Glyceraldehyde3-phosphate + 6-O-phosphonato-beta-D-fructofuranose <=> D-Xylulose5-phosphate + D-Erythrose4-phosphate in the cytosol. beta-D-Fructose 6-phosphate:D-glyceraldehyde-3-phosphate glycolaldehyde transferase (EC 2.2.1.1), encoded by BAABZL010000001_1_4378.
- TPP + D-Xylulose5-phosphate <=> Glyceraldehyde3-phosphate + 2-(1,2-Dihydroxyethyl)-TPP in the cytosol. D-xylulose-5-phosphate:thiamin diphosphate glycolaldehydetransferase (EC 2.2.1.1), encoded by BAABZL010000001_1_4378. KEGG R06861; MetaNetX MNXR110598.
- Glyceraldehyde3-phosphate + Sedoheptulose7-phosphate <=> D-Xylulose5-phosphate + alpha-D-Ribose 5-phosphate in the cytosol. Sedoheptulose-7-phosphate:D-glyceraldehyde-3-phosphate glycolaldehyde transferase (EC 2.2.1.1), encoded by BAABZL010000001_1_4378.
- Aminofructose 6-phosphate + alpha-D-Ribose 5-phosphate <=> Sedoheptulose7-phosphate + Iminoerythrose 4-phosphate in the cytosol. sedoheptulose-7-phosphate:D-glyceraldehyde-3-phosphate glycolaldehydetransferase (EC 2.2.1.1), encoded by BAABZL010000001_1_4378.
- ATP + Sedoheptulose7-phosphate => H+ + ADP + Sedoheptulose 1,7-bisphosphate in the cytosol. ATP:Sedoheptulose 7-phosphate 1-phosphotransferase (EC 2.7.1.11), encoded by BAABZL010000001_1_133 or BAABZL010000001_1_2512. KEGG R01843; MetaNetX MNXR102510.
- CTP + Sedoheptulose7-phosphate => H+ + CDP + Sedoheptulose 1,7-bisphosphate in the cytosol. CTP:Sedoheptulose 7-phosphate 1-phosphotransferase (EC 2.7.1.11), encoded by BAABZL010000001_1_133 or BAABZL010000001_1_2512.
- UTP + Sedoheptulose7-phosphate => H+ + UDP + Sedoheptulose 1,7-bisphosphate in the cytosol. UTP:Sedoheptulose 7-phosphate 1-phosphotransferase (EC 2.7.1.11), encoded by BAABZL010000001_1_133 or BAABZL010000001_1_2512.
- ITP + Sedoheptulose7-phosphate => H+ + IDP + Sedoheptulose 1,7-bisphosphate in the cytosol. ITP:Sedoheptulose 7-phosphate 1-phosphotransferase (EC 2.7.1.11), encoded by BAABZL010000001_1_133 or BAABZL010000001_1_2512.
- TPP + Sedoheptulose7-phosphate <=> ribose-5-phosphate + 2-(1,2-Dihydroxyethyl)-TPP in the cytosol. D-Sedoheptulose-7-phosphate:thiamin diphosphate glycolaldehydetransferase (EC 2.2.1.1), encoded by BAABZL010000001_1_4378. MetaNetX MNXR110600.
- TPP + Sedoheptulose7-phosphate <=> 2-(1,2-Dihydroxyethyl)-TPP + alpha-D-Ribose 5-phosphate in the cytosol. D-Sedoheptulose-7-phosphate:thiamin diphosphate glycolaldehydetransferase (EC 2.2.1.1), encoded by BAABZL010000001_1_4378.
- ATP + D-Tagatose 6-phosphate => H+ + ADP + D-Tagatose 1,6-biphosphate in the cytosol. ATP:D-tagatose-6-phosphate 1-phosphotransferase (EC 2.7.1.11), encoded by BAABZL010000001_1_133 or BAABZL010000001_1_2512. KEGG R03236; MetaNetX MNXR102509.
- CTP + D-Tagatose 6-phosphate => H+ + CDP + D-Tagatose 1,6-biphosphate in the cytosol. CTP:D-Tagatose 6-phosphate 1-phosphotransferase (EC 2.7.1.11), encoded by BAABZL010000001_1_133 or BAABZL010000001_1_2512. KEGG R03237; MetaNetX MNXR108039.
- UTP + D-Tagatose 6-phosphate => H+ + UDP + D-Tagatose 1,6-biphosphate in the cytosol. UTP:D-Tagatose 6-phosphate 1-phosphotransferase (EC 2.7.1.11), encoded by BAABZL010000001_1_133 or BAABZL010000001_1_2512. KEGG R03238; MetaNetX MNXR108040.
- ITP + D-Tagatose 6-phosphate => H+ + IDP + D-Tagatose 1,6-biphosphate in the cytosol. ITP:D-Tagatose 6-phosphate 1-phosphotransferase (EC 2.7.1.11), encoded by BAABZL010000001_1_133 or BAABZL010000001_1_2512. KEGG R03239; MetaNetX MNXR108041.
- CTP + 6-O-phosphonato-beta-D-fructofuranose => H+ + CDP + 1,6-di-O-phosphonato-beta-D-fructofuranose in the cytosol. CTP:D-fructose-6-phosphate 1-phosphotransferase (EC 2.7.1.11), encoded by BAABZL010000001_1_133 or BAABZL010000001_1_2512.
- UTP + 6-O-phosphonato-beta-D-fructofuranose => H+ + UDP + 1,6-di-O-phosphonato-beta-D-fructofuranose in the cytosol. UTP:D-fructose-6-phosphate 1-phosphotransferase (EC 2.7.1.11), encoded by BAABZL010000001_1_133 or BAABZL010000001_1_2512.
- ITP + 6-O-phosphonato-beta-D-fructofuranose => H+ + IDP + 1,6-di-O-phosphonato-beta-D-fructofuranose in the cytosol. ITP:D-fructose-6-phosphate 1-phosphotransferase (EC 2.7.1.11), encoded by BAABZL010000001_1_133 or BAABZL010000001_1_2512.
- ATP + 6-O-phosphonato-beta-D-fructofuranose => H+ + ADP + 1,6-di-O-phosphonato-beta-D-fructofuranose in the cytosol. ATP:D-fructose-6-phosphate 1-phosphotransferase (EC 2.7.1.11), encoded by BAABZL010000001_1_133 or BAABZL010000001_1_2512.

Genes: BAABZL010000001_1_133, BAABZL010000001_1_2512, BAABZL010000001_1_4378, BAABZL010000001_1_1522, BAABZL010000001_1_2996, BAABZL010000001_1_3318, BAABZL010000001_1_4569, BAABZL010000001_1_626, BAABZL010000001_1_2658, BAABZL010000001_1_5469, BAABZL010000001_1_870